The Consensus Genome-Scale Metabolic Model of Yeast (hongzhonglu/digital_cell_course): Lysine metabolism
Organism: Saccharomyces cerevisiae S288C
8 reactions and 10 genes.

1. 2-aminoadipate transaminase, EC 2.6.1.39, 2.6.1.57, 2.6.1.7
   2-oxoadipic acid + L-glutamate ⇌ 2-oxoglutarate + L-2-aminoadipate  (cytoplasm)
   Genes: YER152C or ARO8 or BNA3
   Evidence: PMID 10714900, 19342587

2. L-aminoadipate-semialdehyde dehydrogenase (NADPH), EC 1.2.1.31, 1.2.1.95, 2.7.8.7
   ATP + H+ + L-2-aminoadipate + NADPH → AMP + diphosphate + L-allysine + NADP(+)  (cytoplasm)
   Genes: LYS2 and LYS5
   Evidence: PMID 3928261

3. saccharopine dehydrogenase (NADP, L-glutamate forming), EC 1.5.1.10
   H+ + L-allysine + L-glutamate + NADPH → H2O + L-saccharopine + NADP(+)  (cytoplasm)
   Genes: LYS9
   Evidence: PMID 3123231

4. saccharopine dehydrogenase (NAD, L-lysine forming), EC 1.5.1.7
   H2O + L-saccharopine + NAD → 2-oxoglutarate + H+ + L-lysine + NADH  (cytoplasm)
   Genes: LYS1
   Evidence: PMID 3928261

5. 2-methylcitrate dehydratase, EC 4.2.1.36
   homocitrate ⇌ but-1-ene-1,2,4-tricarboxylic acid + H2O  (mitochondrion)
   Genes: LYS4
   Evidence: PMID 5908136
   Note: MetaNetX ID curated (PR #220)

6. homoacontinate hydratase, EC 4.2.1.36
   but-1-ene-1,2,4-tricarboxylic acid + H2O ⇌ homoisocitrate  (mitochondrion)
   Genes: ACO2 or LYS4
   Evidence: PMID 2507177

7. homoisocitrate dehydrogenase, EC 1.1.1.87
   homoisocitrate + NAD → 2-oxoadipic acid + carbon dioxide + NADH  (mitochondrion)
   Genes: LYS12
   Evidence: PMID 10714900
   Note: model.S(606,430) curated (PR #222)

8. citrate hydroxymutase, EC 4.2.1.-
   citrate ⇌ isocitrate  (mitochondrion)
   Genes: ACO2
   Note: added after new annotation (PR #142)